Model Exported from COBRA Toolbox (ashi198/GSMM_internship): Aminoacyl-tRNA biosynthesis
Organism: an organism or community that the file does not name
25 reactions and 24 genes.

- ATP + L-Tyrosine + tRNA(Tyr) → Diphosphate + AMP + L-Tyrosyl-tRNA(Tyr) in the unknownCompartment1. L-Tyrosine:tRNA(Tyr) ligase (AMP-forming), encoded by WP_017108750.1. Included by getKEGGModelForOrganism (using HMMs)
- ATP + L-Alanine + tRNA(Ala) → Diphosphate + AMP + L-Alanyl-tRNA in the unknownCompartment1. L-Alanine:tRNA(Ala) ligase (AMP-forming), encoded by WP_017108704.1. Included by getKEGGModelForOrganism (using HMMs)
- ATP + L-Arginine + tRNA(Arg) → Diphosphate + AMP + L-Arginyl-tRNA(Arg) in the unknownCompartment1. L-Arginine:tRNA(Arg) ligase (AMP-forming), encoded by WP_267240647.1. Included by getKEGGModelForOrganism (using HMMs)
- ATP + L-Aspartate + tRNA(Asn) → Diphosphate + AMP + L-Aspartyl-tRNA(Asn) in the unknownCompartment1. L-Aspartate:tRNAAsp ligase (AMP-forming), encoded by WP_012604218.1. Included by getKEGGModelForOrganism (using HMMs)
- ATP + L-Asparagine + tRNA(Asn) → Diphosphate + AMP + L-Asparaginyl-tRNA(Asn) in the unknownCompartment1. L-Asparagine:tRNA(Asn) ligase (AMP-forming), encoded by WP_012604218.1. Included by getKEGGModelForOrganism (using HMMs)
- ADP + Orthophosphate + L-Glutamate + L-Asparaginyl-tRNA(Asn) → H2O + ATP + L-Glutamine + L-Aspartyl-tRNA(Asn) in the unknownCompartment1. Asp-tRNA(Asn):L-glutamine amido-ligase (ADP-forming), encoded by WP_102296710.1. Included by getKEGGModelForOrganism (using HMMs)
- ATP + L-Glutamine + tRNA(Gln) ⇌ Diphosphate + AMP + Glutaminyl-tRNA in the unknownCompartment1. L-Glutamine:tRNA(Gln) ligase (AMP-forming), encoded by WP_017106120.1. Included by getKEGGModelForOrganism (using HMMs)
- ADP + Orthophosphate + L-Glutamate + Glutaminyl-tRNA ⇌ H2O + ATP + L-Glutamine + L-Glutamyl-tRNA(Gln) in the unknownCompartment1. Glu-tRNA(Gln):L-glutamine amido-ligase(ADP-forming), encoded by WP_017111133.1 or WP_102296710.1. Included by getKEGGModelForOrganism (using HMMs)
- ATP + L-Glutamate + tRNA(Gln) ⇌ Diphosphate + AMP + L-Glutamyl-tRNA(Gln) in the unknownCompartment1. L-Glutamate:tRNA(Gln) ligase (AMP-forming), encoded by WP_076668680.1. Included by getKEGGModelForOrganism (using HMMs)
- ATP + L-Cysteine + tRNA(Cys) → Diphosphate + AMP + L-Cysteinyl-tRNA(Cys) in the unknownCompartment1. L-Cysteine:tRNA(Cys) ligase (AMP-forming), encoded by WP_017109911.1. Included by getKEGGModelForOrganism (using HMMs)
- ATP + Glycine + tRNA(Gly) → Diphosphate + AMP + Glycyl-tRNA(Gly) in the unknownCompartment1. glycine:tRNA(Gly) ligase (AMP-forming), encoded by WP_009848159.1 or WP_017092350.1. Included by getKEGGModelForOrganism (using HMMs)
- ATP + L-Isoleucine + tRNA(Ile) → Diphosphate + AMP + L-Isoleucyl-tRNA(Ile) in the unknownCompartment1. L-Isoleucine:tRNA(Ile) ligase (AMP-forming), encoded by WP_065105639.1. Included by getKEGGModelForOrganism (using HMMs)
- ATP + L-Leucine + tRNA(Leu) → Diphosphate + AMP + L-Leucyl-tRNA in the unknownCompartment1. L-Leucine:tRNA(Leu) ligase (AMP-forming), encoded by WP_102295046.1. Included by getKEGGModelForOrganism (using HMMs)
- ATP + L-Lysine + tRNA(Lys) → Diphosphate + AMP + L-Lysyl-tRNA in the unknownCompartment1. L-lysine:tRNALys ligase (AMP-forming), encoded by WP_017110548.1. Included by getKEGGModelForOrganism (using HMMs)
- ATP + L-Methionine + tRNA(Met) → Diphosphate + AMP + L-Methionyl-tRNA in the unknownCompartment1. L-Methionine:tRNAMet ligase (AMP-forming), encoded by WP_102295271.1. Included by getKEGGModelForOrganism (using HMMs)
- 10-Formyltetrahydrofolate + L-Methionyl-tRNA ⇌ Tetrahydrofolate + N-Formylmethionyl-tRNA in the unknownCompartment1. 10-Formyltetrahydrofolate:L-methionyl-tRNA N-formyltransferase, encoded by WP_065608188.1. Included by getKEGGModelForOrganism (using HMMs)
- ATP + L-Phenylalanine + tRNA(Phe) → Diphosphate + AMP + L-Phenylalanyl-tRNA(Phe) in the unknownCompartment1. L-Phenylalanine:tRNA(Ala) ligase (AMP-forming), encoded by WP_004734764.1 or WP_102295597.1. Included by getKEGGModelForOrganism (using HMMs)
- ATP + L-Proline + tRNA(Pro) → Diphosphate + AMP + L-Prolyl-tRNA(Pro) in the unknownCompartment1. L-proline:tRNA(Pro) ligase (AMP-forming), encoded by WP_102297045.1. Included by getKEGGModelForOrganism (using HMMs)
- ATP + L-Serine + tRNA(Ser) → Diphosphate + AMP + L-Seryl-tRNA(Ser) in the unknownCompartment1. L-Serine:tRNA(Ser) ligase (AMP-forming), encoded by WP_004734554.1. Included by getKEGGModelForOrganism (using HMMs)
- ATP + L-Threonine + tRNA(Thr) → Diphosphate + AMP + L-Threonyl-tRNA(Thr) in the unknownCompartment1. L-Threonine:tRNA(Thr) ligase (AMP-forming), encoded by WP_029223062.1. Included by getKEGGModelForOrganism (using HMMs)
- ATP + L-Tryptophan + tRNA(Trp) → Diphosphate + AMP + L-Tryptophanyl-tRNA(Trp) in the unknownCompartment1. L-Tryptophan -tRNA(Trp) ligase (AMP-forming), encoded by WP_017103608.1. Included by getKEGGModelForOrganism (using HMMs)
- ATP + L-Valine + tRNA(Val) → Diphosphate + AMP + L-Valyl-tRNA(Val) in the unknownCompartment1. L-Valine:tRNAVal ligase (AMP-forming), encoded by WP_102364402.1. Included by getKEGGModelForOrganism (using HMMs)
- ATP + L-Aspartate + tRNA(Asp) → Diphosphate + AMP + L-Aspartyl-tRNA(Asp) in the unknownCompartment1. L-Aspartate:tRNA(Asp) ligase (AMP-forming), encoded by WP_102295280.1 or WP_012604218.1. Included by getKEGGModelForOrganism (using HMMs)
- ATP + L-Glutamate + tRNA(Glu) ⇌ Diphosphate + AMP + L-Glutamyl-tRNA(Glu) in the unknownCompartment1. L-glutamate:tRNA(Glu) ligase (AMP-forming), encoded by WP_076668680.1. Included by getKEGGModelForOrganism (using HMMs)
- ATP + L-Serine + tRNA(Sec) → Diphosphate + AMP + L-Seryl-tRNA(Sec) in the unknownCompartment1. L-serine:tRNASec ligase (AMP-forming), encoded by WP_004734554.1. Included by getKEGGModelForOrganism (using HMMs)